Pathway: Phenylalanine, tyrosine and tryptophan biosynthesis - Staphylococcus aureus 08BA02176 (LA-MRSA)
KEGG pathway saub00400
Organism: Staphylococcus aureus 08BA02176 (LA-MRSA) (Prokaryotes > Bacteria > Bacilli > Staphylococcus)
Derived from the reference map by orthology, which does not show that the pathway is active here.
Class: Metabolism > Amino acid metabolism

## Shikimate pathway, phosphoenolpyruvate + erythrose-4P => chorismate (module M00022, complete in this genome)
1) Phosphoenolpyruvate + D-Erythrose 4-phosphate => 2-Dehydro-3-deoxy-D-arabino-heptonate 7-phosphate. Phosphoenolpyruvate + D-Erythrose 4-phosphate + H2O <=> 2-Dehydro-3-deoxy-D-arabino-heptonate 7-phosphate + Orthophosphate (R01826, EC 2.5.1.54). Catalysed by 3-deoxy-7-phosphoheptulonate synthase / chorismate mutase: C248_1782.
2) 2-Dehydro-3-deoxy-D-arabino-heptonate 7-phosphate => 3-Dehydroquinate. 2-Dehydro-3-deoxy-D-arabino-heptonate 7-phosphate <=> 3-Dehydroquinate + Orthophosphate (R03083, EC 4.2.3.4). Catalysed by 3-dehydroquinate synthase: aroB (C248_1505).
3) 3-Dehydroquinate <=> 3-Dehydroshikimate. 3-Dehydroquinate <=> 3-Dehydroshikimate + H2O (R03084, EC 4.2.1.10). Catalysed by 3-dehydroquinate dehydratase I: C248_0897.
4) 3-Dehydroshikimate <=> Shikimate. Shikimate + NADP+ <=> 3-Dehydroshikimate + NADPH + H+ (R02413, EC 1.1.1.25). Catalysed by shikimate dehydrogenase: aroE (C248_1638).
5) Shikimate => Shikimate 3-phosphate. ATP + Shikimate <=> ADP + Shikimate 3-phosphate (R02412, EC 2.7.1.71). Catalysed by shikimate kinase: C248_1580.
6) Shikimate 3-phosphate <=> 5-O-(1-Carboxyvinyl)-3-phosphoshikimate. Phosphoenolpyruvate + Shikimate 3-phosphate <=> Orthophosphate + 5-O-(1-Carboxyvinyl)-3-phosphoshikimate (R03460, EC 2.5.1.19). Catalysed by 3-phosphoshikimate 1-carboxyvinyltransferase: aroA (C248_1504).
7) 5-O-(1-Carboxyvinyl)-3-phosphoshikimate => Chorismate. 5-O-(1-Carboxyvinyl)-3-phosphoshikimate <=> Chorismate + Orthophosphate (R01714, EC 4.2.3.5). Catalysed by chorismate synthase: aroC (C248_1506).

## Tryptophan biosynthesis, chorismate => tryptophan (module M00023, complete in this genome)
1) Chorismate => Anthranilate. Chorismate + Ammonia <=> Anthranilate + Pyruvate + H2O (R00985, EC 4.1.3.27). Catalysed by anthranilate synthase component I: trpE (C248_1405); anthranilate synthase component II: trpG (C248_1406). Alternatively: Chorismate + L-Glutamine <=> Anthranilate + Pyruvate + L-Glutamate (R00986, EC 4.1.3.27). Catalysed by anthranilate synthase component I: trpE; anthranilate synthase component II: trpG.
2) Anthranilate <=> N-(5-Phospho-D-ribosyl)anthranilate. N-(5-Phospho-D-ribosyl)anthranilate + Diphosphate <=> Anthranilate + 5-Phospho-alpha-D-ribose 1-diphosphate (R01073, EC 2.4.2.18). Catalysed by anthranilate phosphoribosyltransferase: trpD (C248_1407).
3) N-(5-Phospho-D-ribosyl)anthranilate <=> 1-(2-Carboxyphenylamino)-1-deoxy-D-ribulose 5-phosphate (R03509, EC 5.3.1.24). Catalysed by phosphoribosylanthranilate isomerase: trpF (C248_1409).
4) 1-(2-Carboxyphenylamino)-1-deoxy-D-ribulose 5-phosphate <=> Indoleglycerol phosphate. 1-(2-Carboxyphenylamino)-1-deoxy-D-ribulose 5-phosphate <=> Indoleglycerol phosphate + CO2 + H2O (R03508, EC 4.1.1.48). Catalysed by indole-3-glycerol phosphate synthase: trpC (C248_1408).
5) Indoleglycerol phosphate <=> L-Tryptophan. L-Serine + Indoleglycerol phosphate <=> L-Tryptophan + D-Glyceraldehyde 3-phosphate + H2O (R02722, EC 4.2.1.20). Catalysed by tryptophan synthase alpha chain: trpA (C248_1411); tryptophan synthase beta chain: trpB (C248_1410).

## Phenylalanine biosynthesis, chorismate => phenylpyruvate => phenylalanine (module M00024, partly present)
1) Chorismate <=> Prephenate (R01715, EC 5.4.99.5). Catalysed by chorismate mutase: C248_1686; 3-deoxy-7-phosphoheptulonate synthase / chorismate mutase: C248_1782.
2) Prephenate => Phenylpyruvate. Prephenate <=> Phenylpyruvate + H2O + CO2 (R01373, EC 4.2.1.51). Catalysed by prephenate dehydratase: C248_1991.
3) Phenylpyruvate <=> L-Phenylalanine. L-Phenylalanine + 2-Oxoglutarate <=> Phenylpyruvate + L-Glutamate (R00694, EC 2.6.1.9). Catalysed by histidinol-phosphate aminotransferase: C248_0809, C248_2746.

## Tyrosine biosynthesis, chorismate => HPP => tyrosine (module M00025, partly present)
1) Chorismate <=> Prephenate. Reaction R01715 (C248_1686, C248_1782), as in step 1 of module M00024.
2) Prephenate <=> 3-(4-Hydroxyphenyl)pyruvate. Prephenate + NAD+ <=> 3-(4-Hydroxyphenyl)pyruvate + CO2 + NADH + H+ (R01728, EC 1.3.1.12). Catalysed by prephenate dehydrogenase: tyrA (C248_1403).
3) 3-(4-Hydroxyphenyl)pyruvate <=> L-Tyrosine. L-Tyrosine + 2-Oxoglutarate <=> 3-(4-Hydroxyphenyl)pyruvate + L-Glutamate (R00734, EC 2.6.1.9). Catalysed by histidinol-phosphate aminotransferase: C248_0809, C248_2746.

## Further reactions
L-Arogenate => L-Phenylalanine. L-Arogenate <=> L-Phenylalanine + H2O + CO2 (R00691, EC 4.2.1.51). Catalysed by prephenate dehydratase: C248_1991.
Indoleglycerol phosphate <=> Indole. Indoleglycerol phosphate <=> Indole + D-Glyceraldehyde 3-phosphate (R02340, EC 4.2.1.20). Catalysed by tryptophan synthase alpha chain: trpA; tryptophan synthase beta chain: trpB.
Indole => L-Tryptophan. L-Serine + Indole <=> L-Tryptophan + H2O (R00674, EC 4.2.1.20). Catalysed by tryptophan synthase alpha chain: trpA; tryptophan synthase beta chain: trpB.

## Modules complete in this genome
Shikimate pathway, phosphoenolpyruvate + erythrose-4P => chorismate (M00022)
Tryptophan biosynthesis, chorismate => tryptophan (M00023)
